Path2Models BMID000000141428: Zeatin biosynthesis
Organism: Bordetella pertussis (strain Tohama I / ATCC BAA-589 / NCTC 13251)
2 reactions and 1 gene.
The model assigns no subsystems; reactions are grouped by the KEGG pathway of their KEGG reaction, so a group may be only a fragment of its pathway. Arrows are two-way because the pipeline did not curate directions.

1. delta2-isopentenyl-diphosphate:tRNA isopentenyltransferase (MNXR59223_i), EC 2.5.1.75, 2.5.1.8
   Dimethylallyl diphosphate + polynucleotide <-> diphosphate(3-) + tRNA containing 6-isopentenyladenosine  (intracellular)
   Genes: BP0243

2. R08078 (MNXR22622_i)
   cis-zeatin riboside monophosphate <-> cis-prenyl-tRNA  (intracellular)